Lactobacillus plantarum subsp. plantarum ATCC 14917 (Tjmoutinho/Lactobacillus): Porphyrin and chlorophyll metabolism
Organism: Lactiplantibacillus plantarum subsp. plantarum ATCC 14917 = JCM 1149 = CGMCC 1.2437
17 reactions and 4 genes.
The model file names no subsystems; reactions are grouped by the subsystem or pathway that their identifiers have in BiGG, VMH, KEGG or MetaCyc, so a group may be only a fragment of its pathway.

1. L-Glutamate:tRNA(Glu) ligase (AMP-forming), EC 6.1.1.17, 6.1.1.24
   ATP + L-Glutamate + tRNA-Glu → PPi + AMP + H+ + L-Glutamyl-tRNA-Glu  (cytosol)
   Genes: 525338_._3_._peg_._1253

2. precorrin-8X methylmutase, EC 5.4.1.2, 5.4.99.60
   2 H+ + Cobalt-precorrin 8 ⇌ Cobyrinate  (cytosol)
   Genes: 525338_._3_._peg_._1345

3. Precorrin 8X 11,12-methylmutase, EC 5.4.1.2, 5.4.99.61
   3 H+ + Precorrin 8 ⇌ Hydrogenobyrinate  (cytosol)
   Genes: 525338_._3_._peg_._1345

4. protoheme ferro-lyase (protoporphyrin-forming), EC 4.99.1.1
   Protoporphyrin + Fe2+ ⇌ Heme + 2 H+  (cytosol)
   Genes: 525338_._3_._peg_._1961

5. ATP:cobinamide Cobeta-adenosyltransferase, EC 2.5.1.17
   ATP + H+ + Cobinamide → Triphosphate + Adenosyl cobinamide  (cytosol)

6. Adenosyl cobinamide kinase, EC 2.7.1.156
   ATP + Adenosyl cobinamide ⇌ ADP + H+ + Adenosyl cobinamide phosphate  (cytosol)
   Genes: 525338_._3_._peg_._592

7. rxn04413, EC 2.7.1.156
   GTP + Adenosyl cobinamide ⇌ GDP + H+ + Adenosyl cobinamide phosphate  (cytosol)
   Genes: 525338_._3_._peg_._592

8. Adenosyl cobinamide phosphate guanyltransferase, EC 2.7.7.62
   GTP + Adenosyl cobinamide phosphate → PPi + H+ + Adenosylcobinamide-GDP  (cytosol)

9. Adenosylcobalamin 5'-phosphate synthase, EC 2.7.8.26
   alpha-Ribazole + Adenosylcobinamide-GDP → H+ + GMP + Calomide  (cytosol)

10. Protoporphyrinogen-IX:oxygen oxidoreductase, EC 1.3.3.4
   6 H2O + 2 Protoporphyrin → 3 O2 + 2 ProtoporphyrinogenIX  (cytosol)

11. Coproporphyrinogen:oxygen oxidoreductase(decarboxylating), EC 1.3.3.3
   2 H2O + 2 CO2 + ProtoporphyrinogenIX → O2 + 2 H+ + CoproporphyrinogenIII  (cytosol)

12. Uroporphyrinogen-III carboxy-lyase, EC 4.1.1.37
   4 CO2 + CoproporphyrinogenIII → 4 H+ + UroporphyrinogenIII  (cytosol)

13. S-Adenosyl-L-methionine:uroporphyrin-III C-methyltransferase, EC 2.1.1.107
   2 S-Adenosyl-L-methionine + UroporphyrinogenIII → 2 S-Adenosyl-homocysteine + H+ + Precorrin 2  (cytosol)

14. S-Adenosyl-L-methionine:uroporphyrin-III C-methyltransferase, EC 1.3.1.76
   NAD + Precorrin 2 → NADH + 2 H+ + Sirohydrochlorin  (cytosol)

15. S-Adenosyl-L-methionine:uroporphyrin-III C-methyltransferase, EC 4.99.1.4
   Sirohydrochlorin + Fe2+ → 2 H+ + Siroheme  (cytosol)

16. Nicotinate-nucleotide:dimethylbenzimidazole phospho-D-ribosyltransferase, EC 2.4.2.21
   Nicotinate ribonucleotide + Dimethylbenzimidazole → H+ + Niacin + alpha-Ribazole 5'-phosphate  (cytosol)

17. alpha-ribazole 5-phosphate phosphatase, EC 3.1.3.73
   H2O + alpha-Ribazole 5'-phosphate → Phosphate + alpha-Ribazole  (cytosol)

Genes: 525338_._3_._peg_._1253, 525338_._3_._peg_._592, 525338_._3_._peg_._1345, 525338_._3_._peg_._1961